Metabolic pathways - Cebidichthys violaceus (monkeyface prickleback) (part 3 of 12)
KEGG pathway cve01100
Organism: Cebidichthys violaceus (monkeyface prickleback) (Eukaryotes > Animals > Fishes > other Teleostei)
Genes are placed on KEGG's reference pathway by orthology. The organism may not use every step.

Tyrosine degradation, tyrosine => homogentisate (module M00044, complete in this genome):
(1) L-Tyrosine <=> 3-(4-Hydroxyphenyl)pyruvate. L-Tyrosine + 2-Oxoglutarate <=> 3-(4-Hydroxyphenyl)pyruvate + L-Glutamate (R00734, EC 2.6.1.1, 2.6.1.5). Catalysed by tyrosine aminotransferase: tat (137881870); aspartate aminotransferase, cytoplasmic: got1l1 (137867348), 137874339, got1 (137880933); aspartate aminotransferase, mitochondrial: got2b (137887457). Alternatively: L-Tyrosine + H2O + Oxygen <=> 3-(4-Hydroxyphenyl)pyruvate + Ammonia + Hydrogen peroxide (R00729, EC 1.4.3.2). Catalysed by L-amino-acid oxidase: il4i1 (137868772), 137874860, 137874861, 137874862.
(2) 3-(4-Hydroxyphenyl)pyruvate <=> Homogentisate. 3-(4-Hydroxyphenyl)pyruvate + Oxygen <=> Homogentisate + CO2 (R02521, EC 1.13.11.27). Catalysed by 4-hydroxyphenylpyruvate dioxygenase: hpdb (137867096), hpda (137886858).
(3) Homogentisate <=> 4-Maleylacetoacetate. Homogentisate + Oxygen <=> 4-Maleylacetoacetate (R02519, EC 1.13.11.5). Catalysed by homogentisate 1,2-dioxygenase: hgd (137871810).
(4) 4-Maleylacetoacetate <=> 4-Fumarylacetoacetate (R03181, EC 5.2.1.2). Catalysed by maleylacetoacetate isomerase: gstz1 (137869543).
(5) 4-Fumarylacetoacetate <=> Acetoacetate + Fumarate. Acetoacetate + Fumarate <=> 4-Fumarylacetoacetate + H2O (R01364, EC 3.7.1.2). Catalysed by fumarylacetoacetase: fah (137887624).

Tetrahydrobiopterin biosynthesis, GTP => BH4 (module M00842, complete in this genome):
(1) GTP <=> Formamidopyrimidine nucleoside triphosphate. GTP + H2O <=> Formamidopyrimidine nucleoside triphosphate (R00428, EC 3.5.4.16). Catalysed by GTP cyclohydrolase IA: gch1 (137882168), 137890723.
(2) Formamidopyrimidine nucleoside triphosphate <=> 2,5-Diaminopyrimidine nucleoside triphosphate. Formamidopyrimidine nucleoside triphosphate + H2O <=> 2,5-Diaminopyrimidine nucleoside triphosphate + Formate (R05046, EC 3.5.4.16). Catalysed by GTP cyclohydrolase IA: gch1, 137890723.
(3) 2,5-Diaminopyrimidine nucleoside triphosphate <=> 2,5-Diamino-6-(5'-triphosphoryl-3',4'-trihydroxy-2'-oxopentyl)-amino-4-oxopyrimidine (R05048, EC 3.5.4.16). Catalysed by GTP cyclohydrolase IA: gch1, 137890723.
(4) 2,5-Diamino-6-(5'-triphosphoryl-3',4'-trihydroxy-2'-oxopentyl)-amino-4-oxopyrimidine <=> 7,8-Dihydroneopterin 3'-triphosphate. 7,8-Dihydroneopterin 3'-triphosphate + H2O <=> 2,5-Diamino-6-(5'-triphosphoryl-3',4'-trihydroxy-2'-oxopentyl)-amino-4-oxopyrimidine (R04639, EC 3.5.4.16). Catalysed by GTP cyclohydrolase IA: gch1, 137890723.
(5) 7,8-Dihydroneopterin 3'-triphosphate <=> 6-Pyruvoyltetrahydropterin. 7,8-Dihydroneopterin 3'-triphosphate <=> 6-Pyruvoyltetrahydropterin + Triphosphate (R04286, EC 4.2.3.12). Catalysed by 6-pyruvoyltetrahydropterin/6-carboxytetrahydropterin synthase: pts (137886733).
(6) 6-Pyruvoyltetrahydropterin <=> Tetrahydrobiopterin. Tetrahydrobiopterin + 2 NADP+ <=> 6-Pyruvoyltetrahydropterin + 2 NADPH + 2 H+ (R08208, EC 1.1.1.153). Catalysed by sepiapterin reductase: sprb (137867394), 137868783.

Pyrimidine deoxyribonucleotide biosynthesis, UDP => dTTP (module M00938, complete in this genome):
(1) UDP <=> dUDP. Reaction R02018 (137872992, 137876773, 137871340, 137871341, rrm2b), as in step 7 of module M00053.
(2) dUDP <=> dUTP. Reaction R02331 (nme6, nme7, 137884109, nme4, nme3, ak9), as in step 8 of module M00053.
(3) dUTP <=> dUMP. dUTP + H2O <=> dUMP + Diphosphate (R02100, EC 3.6.1.23). Catalysed by dUTP diphosphatase: dut (137888769).
(4) dUMP <=> dTMP. dUMP + 5,10-Methylenetetrahydrofolate <=> Dihydrofolate + dTMP (R02101, EC 2.1.1.45). Catalysed by thymidylate synthase: tyms (137871898).
(5) dTMP <=> dTDP. ATP + dTMP <=> ADP + dTDP (R02094, EC 2.7.4.9). Catalysed by dTMP kinase: dtymk (137870517).
(6) dTDP <=> dTTP. ATP + dTDP <=> ADP + dTTP (R02093, EC 2.7.4.6). Catalysed by nucleoside-diphosphate kinase: nme6, nme7, 137884109, nme4, nme3; adenylate/nucleoside-diphosphate kinase: ak9.

C21-Steroid hormone biosynthesis, progesterone => cortisol/cortisone (module M00109, complete in this genome):
(1) Progesterone <=> 17alpha-Hydroxyprogesterone. Progesterone + [Reduced NADPH---hemoprotein reductase] + Oxygen <=> 17alpha-Hydroxyprogesterone + [Oxidized NADPH---hemoprotein reductase] + H2O (R02211, EC 1.14.14.19). Catalysed by steroid 17alpha-monooxygenase / 17alpha-hydroxyprogesterone deacetylase: cyp17a2, cyp17a1.
(2) 17alpha-Hydroxyprogesterone <=> 11-Deoxycortisol. 17alpha-Hydroxyprogesterone + [Reduced NADPH---hemoprotein reductase] + Oxygen <=> 11-Deoxycortisol + [Oxidized NADPH---hemoprotein reductase] + H2O (R03326, EC 1.14.14.16). Catalysed by steroid 21-monooxygenase: cyp21a2 (137891367).
(3) 11-Deoxycortisol <=> Cortisol. 11-Deoxycortisol + 2 Reduced ferredoxin + Oxygen + 2 H+ <=> Cortisol + 2 Oxidized ferredoxin + H2O (R02843, EC 1.14.15.4). Catalysed by steroid 11beta-monooxygenase: cyp11c1 (137891513).
(4) Cortisol <=> Cortisone. Cortisol + NAD+ <=> Cortisone + NADH + H+ (R02834, EC 1.1.1.-). Catalysed by corticosteroid 11-beta-dehydrogenase isozyme 2: hsd11b2 (137886376). Alternatively: Cortisol + NADP+ <=> Cortisone + NADPH + H+ (R02836, EC 1.1.1.146). Catalysed by corticosteroid 11-beta-dehydrogenase isozyme 1: hsd11b1la (137884286).

Urea cycle (module M00029, complete in this genome):
(1) Ammonia <=> Carbamoyl phosphate. 2 ATP + Ammonia + CO2 + H2O <=> 2 ADP + Orthophosphate + Carbamoyl phosphate (R00149, EC 6.3.4.16). Catalysed by carbamoyl-phosphate synthase (ammonia): cps1 (137866664).
(2) Carbamoyl phosphate + L-Ornithine <=> L-Citrulline. Carbamoyl phosphate + L-Ornithine <=> Orthophosphate + L-Citrulline (R01398, EC 2.1.3.3). Catalysed by ornithine carbamoyltransferase: otc (137891145).
(3) L-Citrulline + L-Aspartate <=> N-(L-Arginino)succinate. ATP + L-Citrulline + L-Aspartate <=> AMP + Diphosphate + N-(L-Arginino)succinate (R01954, EC 6.3.4.5). Catalysed by argininosuccinate synthase: ass1 (137869106).
(4) N-(L-Arginino)succinate <=> L-Arginine + Fumarate. N-(L-Arginino)succinate <=> Fumarate + L-Arginine (R01086, EC 4.3.2.1). Catalysed by argininosuccinate lyase: asl (137876502).
(5) L-Arginine <=> L-Ornithine + Urea. L-Arginine + H2O <=> L-Ornithine + Urea (R00551, EC 3.5.3.1). Catalysed by arginase: arg2 (137880265), 137886639, 137886732.

Guanine ribonucleotide biosynthesis, IMP => GDP,GTP (module M00050, complete in this genome):
(1) IMP <=> Xanthosine 5'-phosphate. IMP + NAD+ + H2O <=> Xanthosine 5'-phosphate + NADH + H+ (R01130, EC 1.1.1.205). Catalysed by IMP dehydrogenase: 137877002, impdh1a (137881323), impdh2 (137889319).
(2) Xanthosine 5'-phosphate <=> GMP. ATP + Xanthosine 5'-phosphate + Ammonia <=> AMP + Diphosphate + GMP (R01230, EC 6.3.5.2). Catalysed by GMP synthase (glutamine-hydrolysing): gmps (137871005). Alternatively: ATP + Xanthosine 5'-phosphate + L-Glutamine + H2O <=> AMP + Diphosphate + GMP + L-Glutamate (R01231, EC 6.3.5.2). Catalysed by GMP synthase (glutamine-hydrolysing): gmps.
(3) GMP <=> GDP. ATP + GMP <=> ADP + GDP (R00332, EC 2.7.4.8). Catalysed by guanylate kinase: guk1b (137870281), guk1a (137892462).
(4) GDP <=> GTP. ATP + GDP <=> ADP + GTP (R00330, EC 2.7.4.6). Catalysed by nucleoside-diphosphate kinase: nme6, nme7, 137884109, nme4, nme3; adenylate/nucleoside-diphosphate kinase: ak9.

Pyrimidine ribonucleotide biosynthesis, UMP => UDP/UTP,CDP/CTP (module M00052, complete in this genome):
(1) UMP <=> UDP. ATP + UMP <=> ADP + UDP (R00158, EC 2.7.4.14). Catalysed by UMP-CMP kinase: cmpk1 (137892600); UMP-CMP kinase 2, mitochondrial: cmpk2 (137884568).
(2) UDP <=> UTP. ATP + UDP <=> ADP + UTP (R00156, EC 2.7.4.6). Catalysed by nucleoside-diphosphate kinase: nme6, nme7, 137884109, nme4, nme3; adenylate/nucleoside-diphosphate kinase: ak9.
(3) UTP <=> CTP. ATP + UTP + Ammonia <=> ADP + Orthophosphate + CTP (R00571, EC 6.3.4.2). Catalysed by CTP synthase: ctps1b (137890985). Alternatively: ATP + UTP + L-Glutamine + H2O <=> ADP + Orthophosphate + CTP + L-Glutamate (R00573, EC 6.3.4.2). Catalysed by CTP synthase: ctps1b.
(4) CTP <=> CDP. ATP + CDP <=> ADP + CTP (R00570, EC 2.7.4.6). Catalysed by nucleoside-diphosphate kinase: nme6, nme7, 137884109, nme4, nme3; adenylate/nucleoside-diphosphate kinase: ak9.

C1-unit interconversion, eukaryotes (module M00141, complete in this genome):
(1) Tetrahydrofolate <=> 5,10-Methylenetetrahydrofolate. 5,10-Methylenetetrahydrofolate + Glycine + H2O <=> Tetrahydrofolate + L-Serine (R00945, EC 2.1.2.1). Catalysed by glycine hydroxymethyltransferase: shmt2 (137873900), 137878218, 137889399.
(2) 5,10-Methylenetetrahydrofolate <=> 5,10-Methenyltetrahydrofolate. 5,10-Methylenetetrahydrofolate + NADP+ <=> 5,10-Methenyltetrahydrofolate + NADPH (R01220, EC 1.5.1.5). Catalysed by methylenetetrahydrofolate dehydrogenase (NADP+) / methenyltetrahydrofolate cyclohydrolase / formyltetrahydrofolate synthetase: mthfd1b (137880301). Alternatively: 5,10-Methylenetetrahydrofolate + NAD+ <=> 5,10-Methenyltetrahydrofolate + NADH (R01218, EC 1.5.1.15). Catalysed by methylenetetrahydrofolate dehydrogenase(NAD+) / 5,10-methenyltetrahydrofolate cyclohydrolase: mthfd2 (137867009), 137867472.
(3) 5,10-Methenyltetrahydrofolate <=> 10-Formyltetrahydrofolate. 5,10-Methenyltetrahydrofolate + H2O <=> 10-Formyltetrahydrofolate + H+ (R01655, EC 3.5.4.9). Catalysed by methylenetetrahydrofolate dehydrogenase (NADP+) / methenyltetrahydrofolate cyclohydrolase / formyltetrahydrofolate synthetase: mthfd1b; methylenetetrahydrofolate dehydrogenase(NAD+) / 5,10-methenyltetrahydrofolate cyclohydrolase: mthfd2, 137867472.
(4) 10-Formyltetrahydrofolate <=> Tetrahydrofolate. Tetrahydrofolate + Formate + ATP <=> ADP + Orthophosphate + 10-Formyltetrahydrofolate (R00943, EC 6.3.4.3). Catalysed by methylenetetrahydrofolate dehydrogenase (NADP+) / methenyltetrahydrofolate cyclohydrolase / formyltetrahydrofolate synthetase: mthfd1b; monofunctional C1-tetrahydrofolate synthase, mitochondrial: mthfd1l (137882383).

Catecholamine biosynthesis, tyrosine => dopamine => noradrenaline => adrenaline (module M00042, complete in this genome):
(1) L-Tyrosine <=> 3,4-Dihydroxy-L-phenylalanine. L-Tyrosine + Oxygen <=> 3,4-Dihydroxy-L-phenylalanine + H2O (R00731, EC 1.14.18.1). Catalysed by tyrosinase: 137876404, tyr (137877541). Alternatively: Tetrahydrobiopterin + L-Tyrosine + Oxygen <=> 3,4-Dihydroxy-L-phenylalanine + Dihydrobiopterin + H2O (R01815, EC 1.14.16.2). Catalysed by tyrosine 3-monooxygenase: th2 (137877036), th (137881132).
(2) 3,4-Dihydroxy-L-phenylalanine <=> Dopamine. 3,4-Dihydroxy-L-phenylalanine <=> Dopamine + CO2 (R02080, EC 4.1.1.28). Catalysed by aromatic-L-amino-acid/L-tryptophan decarboxylase: ddc (137891284).
(3) Dopamine <=> L-Noradrenaline. Dopamine + 2 Ascorbate + Oxygen <=> L-Noradrenaline + 2 Monodehydroascorbate + H2O (R02535, EC 1.14.17.1). Catalysed by dopamine beta-monooxygenase: dbh (137868857).
(4) L-Noradrenaline <=> L-Adrenaline. S-Adenosyl-L-methionine + L-Noradrenaline <=> S-Adenosyl-L-homocysteine + L-Adrenaline (R02533, EC 2.1.1.28). Catalysed by phenylethanolamine N-methyltransferase: 137886726.

Coenzyme A biosynthesis, pantothenate => CoA (module M00120, complete in this genome):
(1) Pantothenate <=> D-4'-Phosphopantothenate. ATP + Pantothenate <=> ADP + D-4'-Phosphopantothenate (R03018, EC 2.7.1.33). Catalysed by type II pantothenate kinase: pank2 (137877593), pank1a (137890250).
(2) D-4'-Phosphopantothenate <=> (R)-4'-Phosphopantothenoyl-L-cysteine. ATP + D-4'-Phosphopantothenate + L-Cysteine <=> AMP + Diphosphate + (R)-4'-Phosphopantothenoyl-L-cysteine (R04230, EC 6.3.2.51). Catalysed by phosphopantothenate---cysteine ligase (ATP): ppcs (137873829).
(3) (R)-4'-Phosphopantothenoyl-L-cysteine <=> Pantetheine 4'-phosphate. (R)-4'-Phosphopantothenoyl-L-cysteine <=> Pantetheine 4'-phosphate + CO2 (R03269, EC 4.1.1.36). Catalysed by phosphopantothenoylcysteine decarboxylase: ppcdc (137880957).
(4) Pantetheine 4'-phosphate <=> Dephospho-CoA. ATP + Pantetheine 4'-phosphate <=> Diphosphate + Dephospho-CoA (R03035, EC 2.7.7.3). Catalysed by phosphopantetheine adenylyltransferase / dephospho-CoA kinase: coasy (137886753).
(5) Dephospho-CoA <=> CoA. ATP + Dephospho-CoA <=> ADP + CoA (R00130, EC 2.7.1.24). Catalysed by dephospho-CoA kinase: dcakd (137886724); phosphopantetheine adenylyltransferase / dephospho-CoA kinase: coasy.

Sphingosine biosynthesis (module M00099, complete in this genome):
(1) Palmitoyl-CoA <=> 3-Dehydrosphinganine. Palmitoyl-CoA + L-Serine <=> 3-Dehydrosphinganine + CoA + CO2 (R01281, EC 2.3.1.50). Catalysed by serine palmitoyltransferase: sptlc1 (137868964), 137871062, 137877622, sptlc3 (137883336).
(2) 3-Dehydrosphinganine <=> Sphinganine. Sphinganine + NADP+ <=> 3-Dehydrosphinganine + NADPH + H+ (R02978, EC 1.1.1.102). Catalysed by 3-dehydrosphinganine reductase: kdsr (137865893).
(3) Sphinganine <=> Dihydroceramide. Acyl-CoA + Sphinganine <=> CoA + Dihydroceramide (R06517, EC 2.3.1.291, 2.3.1.297, 2.3.1.298, 2.3.1.299). Catalysed by sphingoid base N-stearoyltransferase: cers1 (137874223); sphingoid base N-palmitoyltransferase: cers6 (137867568), cers5 (137873942), 137886927; very-long-chain ceramide synthase: cers4a (137870275), cers2a (137872778), 137891208; very-long-chain ceramide synthase / ultra-long-chain ceramide synthase: cers3b (137881326).
(4) Dihydroceramide <=> N-Acylsphingosine. Dihydroceramide + 2 Ferrocytochrome b5 + Oxygen + 2 H+ <=> N-Acylsphingosine + 2 Ferricytochrome b5 + 2 H2O (R06519, EC 1.14.19.17). Catalysed by sphingolipid 4-desaturase/C4-monooxygenase: degs1 (137877533), degs2 (137884552).
(5) N-Acylsphingosine <=> Sphingosine. N-Acylsphingosine + H2O <=> Fatty acid + Sphingosine (R01494, EC 3.5.1.23). Catalysed by alkaline ceramidase: acer1 (137870138), acer2 (137885381); acid ceramidase: asah1b (137885334); neutral ceramidase: asah2 (137886666).

N-glycan precursor trimming (module M00073, complete in this genome):
(1) (Glc)3 (GlcNAc)2 (Man)9 (Asn)1 <=> (Glc)2 (GlcNAc)2 (Man)9 (Asn)1. H2O + G00009 <=> beta-D-Glucose + G00171 (R05979, EC 3.2.1.106). Catalysed by mannosyl-oligosaccharide glucosidase: mogs (137885273).
(2) (Glc)2 (GlcNAc)2 (Man)9 (Asn)1 <=> (Glc)1 (GlcNAc)2 (Man)9 (Asn)1. H2O + G00171 <=> D-Glucose + G00010 (R05980, EC 3.2.1.207). Catalysed by mannosyl-oligosaccharide alpha-1,3-glucosidase: ganabb (137875567).
(3) (Glc)1 (GlcNAc)2 (Man)9 (Asn)1 <=> (GlcNAc)2 (Man)9 (Asn)1. H2O + G00010 <=> D-Glucose + G00011 (R05981, EC 3.2.1.207). Catalysed by mannosyl-oligosaccharide alpha-1,3-glucosidase: ganabb.
(4) (GlcNAc)2 (Man)9 (Asn)1 <=> (GlcNAc)2 (Man)8 (Asn)1. H2O + G00011 <=> D-Mannose + G10694 (R06722, EC 3.2.1.209). Catalysed by endoplasmic reticulum Man9GlcNAc2 1,2-alpha-mannosidase: man1b1b (137879823), man1b1a (137888918).
(5) (GlcNAc)2 (Man)8 (Asn)1 <=> (GlcNAc)2 (Man)5 (Asn)1. G10694 + 3 H2O <=> G00012 + 3 D-Mannose (R12479, EC 3.2.1.113). Catalysed by mannosyl-oligosaccharide alpha-1,2-mannosidase: man1a2 (137868096), man1a1 (137869515), 137891387.

Keratan sulfate degradation (module M00079, complete in this genome):
(1) Keratan sulfate <=> (Gal)2 (GlcNAc)2 (S)3. Reaction R07805. No gene is listed for this step.
(2) (Gal)2 (GlcNAc)2 (S)3 <=> (Gal)2 (GlcNAc)2 (S)2. G01945 + H2O <=> G01977 + Sulfate (R07806, EC 3.1.6.4). Catalysed by N-acetylgalactosamine-6-sulfatase: galns (137887465).
(3) (Gal)2 (GlcNAc)2 (S)2 <=> (Gal)1 (GlcNAc)2 (S)2. G01977 + H2O <=> G13073 + D-Galactose (R07807, EC 3.2.1.23). Catalysed by beta-galactosidase: glb1 (137885341).
(4) (Gal)1 (GlcNAc)2 (S)2 <=> (Gal)1 (GlcNAc)2 (S)1. G13073 + H2O <=> G13074 + Sulfate (R07808, EC 3.1.6.14). Catalysed by N-acetylglucosamine-6-sulfatase: gnsb (137869168).
(5) (Gal)1 (GlcNAc)2 (S)1 <=> (Gal)1 (GlcNAc)1 (S)1. G13074 + H2O <=> G01391 + N-Acetyl-D-glucosamine (R07809, EC 3.2.1.52). Catalysed by hexosaminidase: hexb (137869294), hexa (137881620).
  Alternative to steps 4-5: (Gal)1 (GlcNAc)2 (S)2 <=> (Gal)1 (GlcNAc)1 (S)1. G13073 + H2O <=> G01391 + N-Acetyl-D-glucosamine 6-sulfate (R07810, EC 3.2.1.52). Catalysed by hexosaminidase: hexb, hexa.

Molybdenum cofactor biosynthesis, GTP => molybdenum cofactor (module M00880, complete in this genome):
(1) GTP <=> (8S)-3',8-Cyclo-7,8-dihydroguanosine 5'-triphosphate. GTP + S-Adenosyl-L-methionine + Reduced acceptor <=> (8S)-3',8-Cyclo-7,8-dihydroguanosine 5'-triphosphate + 5'-Deoxyadenosine + L-Methionine + Acceptor (R09394, EC 4.1.99.22). Catalysed by GTP 3',8-cyclase / cyclic pyranopterin monophosphate synthase: mocs1 (137877675).
(2) (8S)-3',8-Cyclo-7,8-dihydroguanosine 5'-triphosphate <=> Precursor Z. (8S)-3',8-Cyclo-7,8-dihydroguanosine 5'-triphosphate + H2O <=> Precursor Z + Diphosphate (R11372, EC 4.6.1.17). Catalysed by GTP 3',8-cyclase / cyclic pyranopterin monophosphate synthase: mocs1.
(3) Precursor Z <=> Molybdopterin. Precursor Z + 2 Thiocarboxy-[sulfur-carrier protein] <=> Molybdopterin + 2 Sulfur-carrier protein (R09395, EC 2.8.1.12). Catalysed by molybdopterin synthase catalytic subunit: mocs2 (137869408).
(4) Molybdopterin <=> Adenylated molybdopterin. ATP + Molybdopterin <=> Diphosphate + Adenylated molybdopterin (R09726, EC 2.7.7.75). Catalysed by gephyrin: gphna (137877695), gphnb (137892340).
(5) Adenylated molybdopterin <=> Molybdoenzyme molybdenum cofactor. Adenylated molybdopterin + Molybdate <=> Molybdoenzyme molybdenum cofactor + AMP + H2O (R09735, EC 2.10.1.1). Catalysed by gephyrin: gphna, gphnb.

Guanine ribonucleotide degradation, GMP => Urate (module M00959, complete in this genome):
(1) GMP <=> Guanosine. GMP + H2O <=> Guanosine + Orthophosphate (R01227, EC 3.1.3.5). Catalysed by 5'-nucleotidase: 137868058, nt5c2l1, 137870885, 137880504, 137885440, 137886458, 137886520, nt5c1aa; 5'-nucleotidase: 137877543, 137884515.
(2) Guanosine <=> Guanine. Guanosine + Orthophosphate <=> Guanine + alpha-D-Ribose 1-phosphate (R02147, EC 2.4.2.1). Catalysed by purine-nucleoside phosphorylase: pnp4a, pnp5a, pnp4b, pnp5b, pnp6; purine-nucleoside/S-methyl-5'-thioadenosine phosphorylase / adenosine deaminase: lacc1.
(3) Guanine <=> Xanthine. Guanine + H2O <=> Xanthine + Ammonia (R01676, EC 3.5.4.3). Catalysed by guanine deaminase: gda (137867383).
(4) Xanthine <=> Urate. Reaction R02103 (xdh), as in step 7 of module M00958. Alternatively: Reaction R02107 (xdh), as in step 7 of module M00958.

CMP-Neu5Ac/Neu5Gc biosynthesis, animals, UDP-GlcNAc => CMP-Neu5Ac => CMP-Neu5Gc (module M00955, complete in this genome):
(1) UDP-N-acetyl-alpha-D-glucosamine <=> N-Acetyl-D-mannosamine. UDP-N-acetyl-alpha-D-glucosamine + H2O <=> N-Acetyl-D-mannosamine + UDP (R00414, EC 3.2.1.183). Catalysed by bifunctional UDP-N-acetylglucosamine 2-epimerase / N-acetylmannosamine kinase: gne (137884799).
(2) N-Acetyl-D-mannosamine <=> N-Acetyl-D-mannosamine 6-phosphate. ATP + N-Acetyl-D-mannosamine <=> ADP + N-Acetyl-D-mannosamine 6-phosphate (R02705, EC 2.7.1.60). Catalysed by bifunctional UDP-N-acetylglucosamine 2-epimerase / N-acetylmannosamine kinase: gne.
(3) N-Acetyl-D-mannosamine 6-phosphate <=> N-Acetylneuraminate 9-phosphate. N-Acetylneuraminate 9-phosphate + Orthophosphate <=> N-Acetyl-D-mannosamine 6-phosphate + Phosphoenolpyruvate + H2O (R04435, EC 2.5.1.56, 2.5.1.57). Catalysed by sialic acid synthase: 137885278, nansa (137885382).
(4) N-Acetylneuraminate 9-phosphate <=> N-Acetylneuraminate. N-Acetylneuraminate 9-phosphate + H2O <=> N-Acetylneuraminate + Orthophosphate (R01805, EC 3.1.3.29). Catalysed by N-acylneuraminate-9-phosphatase: nanp (137877959).
(5) N-Acetylneuraminate <=> CMP-N-acetylneuraminate. CTP + N-Acetylneuraminate <=> Diphosphate + CMP-N-acetylneuraminate (R01117, EC 2.7.7.43). Catalysed by N-acylneuraminate/3-deoxy-D-glycero-D-galacto-nononate cytidylyltransferase: 137870670, 137870692.
(6) CMP-N-acetylneuraminate <=> CMP-N-glycoloylneuraminate. Reaction R01115. No gene is listed for this step.

C19-Steroid hormone biosynthesis, pregnenolone => testosterone => dihydrotestosterone (module M00976, complete in this genome):
(1) Pregnenolone <=> 17alpha-Hydroxypregnenolone. Reaction R03783 (cyp17a2, cyp17a1), as in step 1 of module M00110.
(2) 17alpha-Hydroxypregnenolone <=> Dehydroepiandrosterone. Reaction R08517 (cyp17a2, cyp17a1), as in step 2 of module M00110.
(3) Dehydroepiandrosterone <=> Androstenedione. Reaction R01837 (hsd3b1), as in step 3 of module M00110.
(4) Androstenedione <=> Testosterone. Testosterone + NAD+ <=> Androstenedione + NADH + H+ (R01836, EC 1.1.1.239). Catalysed by 17beta-estradiol 17-dehydrogenase / 3alpha(17beta)-hydroxysteroid dehydrogenase (NAD+): hsd17b2 (137881808); 17beta-estradiol 17-dehydrogenase / 3alpha(17beta)-hydroxysteroid dehydrogenase (NAD+) / 3-oxoacyl-[acyl-carrier protein] reductase alpha subunit: hsd17b8 (137872564).
(5) Testosterone <=> Dihydrotestosterone. Dihydrotestosterone + NADP+ <=> Testosterone + NADPH + H+ (R02497, EC 1.3.1.22). Catalysed by 3-oxo-5-alpha-steroid 4-dehydrogenase 2: srd5a2a (137866668), srd5a2b (137883426); 3-oxo-5-alpha-steroid 4-dehydrogenase 3 / polyprenol reductase: srd5a3 (137883835).

Thyroid hormone biosynthesis, tyrosine => triiodothyronine/thyroxine (module M00043, complete in this genome):
(1) L-Tyrosine <=> 3-Iodo-L-tyrosine. Hydroiodic acid + 3-Iodo-L-tyrosine <=> Iodine + L-Tyrosine (R03539, EC 1.11.1.8). Catalysed by thyroid peroxidase: 137877949, epx (137881678).
(2) 3-Iodo-L-tyrosine <=> 3,5-Diiodo-L-tyrosine. Hydroiodic acid + 3,5-Diiodo-L-tyrosine <=> 3-Iodo-L-tyrosine + Iodine (R03973, EC 1.11.1.8). Catalysed by thyroid peroxidase: 137877949, epx.
(3) 3,5-Diiodo-L-tyrosine <=> Triiodothyronine. 3-Iodo-L-tyrosine + 3,5-Diiodo-L-tyrosine + Hydrogen peroxide <=> Triiodothyronine + Dehydroalanine + 2 H2O (R03953, EC 1.11.1.8). Catalysed by thyroid peroxidase: 137877949, epx.
(4) From the product of step 2: 3,5-Diiodo-L-tyrosine <=> Thyroxine. 2 3,5-Diiodo-L-tyrosine + Hydrogen peroxide <=> Thyroxine + Dehydroalanine + 2 H2O (R03208, EC 1.11.1.8). Catalysed by thyroid peroxidase: 137877949, epx.

Methionine degradation (module M00035, complete in this genome):
(1) L-Methionine <=> S-Adenosyl-L-methionine. Orthophosphate + Diphosphate + S-Adenosyl-L-methionine <=> ATP + L-Methionine + H2O (R00177, EC 2.5.1.6). Catalysed by S-adenosylmethionine synthetase: mat2ab (137867122), mat2aa (137868990), mat2al (137869218), mat1a (137880599), 137891928.
(2) S-Adenosyl-L-methionine <=> S-Adenosyl-L-homocysteine. S-Adenosyl-L-methionine + DNA cytosine <=> S-Adenosyl-L-homocysteine + 5-Methylcytosine in DNA (R04858, EC 2.1.1.37). Catalysed by DNA (cytosine-5)-methyltransferase 1: dnmt1 (137885550); DNA (cytosine-5)-methyltransferase 3: 137870953, 137880253.
(3) S-Adenosyl-L-homocysteine <=> L-Homocysteine. S-Adenosyl-L-homocysteine + H2O <=> Adenosine + L-Homocysteine (R00192, EC 3.13.2.1). Catalysed by adenosylhomocysteinase: ahcy (137868000), 137873661, ahcyl2b (137877140), 137881138, ahcyl1 (137889278).
(4) L-Serine + L-Homocysteine <=> L-Cystathionine. L-Serine + L-Homocysteine <=> L-Cystathionine + H2O (R01290, EC 4.2.1.22). Catalysed by cystathionine beta-synthase: cbsa (137879013).

Adenine ribonucleotide biosynthesis, IMP => ADP,ATP (module M00049, complete in this genome):
(1) IMP <=> N6-(1,2-Dicarboxyethyl)-AMP. GTP + IMP + L-Aspartate <=> GDP + Orthophosphate + N6-(1,2-Dicarboxyethyl)-AMP (R01135, EC 6.3.4.4). Catalysed by adenylosuccinate synthase: adss2 (137879030), adss1 (137880483), adss2l (137886849).
(2) N6-(1,2-Dicarboxyethyl)-AMP <=> AMP. N6-(1,2-Dicarboxyethyl)-AMP <=> Fumarate + AMP (R01083, EC 4.3.2.2). Catalysed by adenylosuccinate lyase: adsl.
(3) AMP => ADP. ATP + AMP <=> 2 ADP (R00127, EC 2.7.4.3). Catalysed by adenylate kinase: ak8 (137866847), 137867078, ak1 (137869122), ak4 (137870401), 137870770, ak2 (137872587), ak7b (137877741), ak5 (137892719); adenylate kinase: ak6 (137879866); adenylate/nucleoside-diphosphate kinase: ak9. Alternatively: Nucleoside triphosphate + AMP <=> NDP + ADP (R00333, EC 2.7.4.10). Catalysed by nucleoside-triphosphate--adenylate kinase: ak3 (137868864).
(4) ADP <=> ATP. ATP + NDP <=> ADP + Nucleoside triphosphate (R00331, EC 2.7.4.6). Catalysed by nucleoside-diphosphate kinase: nme6, nme7, 137884109, nme4, nme3; adenylate/nucleoside-diphosphate kinase: ak9.

Inositol phosphate metabolism, PI=> PIP2 => Ins(1,4,5)P3 => Ins(1,3,4,5)P4 (module M00130, complete in this genome):
(1) 1-Phosphatidyl-D-myo-inositol <=> 1-Phosphatidyl-1D-myo-inositol 4-phosphate. ATP + 1-Phosphatidyl-D-myo-inositol <=> ADP + 1-Phosphatidyl-1D-myo-inositol 4-phosphate (R03361, EC 2.7.1.67). Catalysed by phosphatidylinositol 4-kinase A: pi4kab (137867117), pi4kaa (137869184); phosphatidylinositol 4-kinase type 2: pi4k2b (137886494), pi4k2a (137886561); phosphatidylinositol 4-kinase B: 137871541, pi4kb (137887077).
(2) 1-Phosphatidyl-1D-myo-inositol 4-phosphate <=> 1-Phosphatidyl-D-myo-inositol 4,5-bisphosphate. ATP + 1-Phosphatidyl-1D-myo-inositol 4-phosphate <=> ADP + 1-Phosphatidyl-D-myo-inositol 4,5-bisphosphate (R03469, EC 2.7.1.68). Catalysed by 1-phosphatidylinositol-4-phosphate 5-kinase: pip5k1ca (137866483), pip5k1bb (137867050), 137872745, pip5k1ba (137888950), pip5k1ab (137891278), 137892399; phosphatidylinositol-4-phosphate 5-kinase-like protein 1: 137867142, pip5kl1 (137868601).
(3) 1-Phosphatidyl-D-myo-inositol 4,5-bisphosphate <=> D-myo-Inositol 1,4,5-trisphosphate. 1-Phosphatidyl-D-myo-inositol 4,5-bisphosphate + H2O <=> D-myo-Inositol 1,4,5-trisphosphate + 1,2-Diacyl-sn-glycerol (R03435, EC 3.1.4.11). Catalysed by phosphatidylinositol phospholipase C, gamma-1: plcg1 (137872239), 137883556; phosphatidylinositol phospholipase C, delta: 137866132, 137868369, 137878251, plcd1a (137888770); phosphatidylinositol phospholipase C, beta: plcb1l (137871254), plcb3 (137874658), plcb2 (137880457), 137883966, 137888609; phosphatidylinositol phospholipase C, gamma-2: plcg2 (137881973); phosphatidylinositol phospholipase C, zeta: 137881383; phosphatidylinositol phospholipase C, eta: plch2b (137874084), plch1 (137876638), plch2a (137889105).
(4) D-myo-Inositol 1,4,5-trisphosphate <=> 1D-myo-Inositol 1,3,4,5-tetrakisphosphate. ATP + D-myo-Inositol 1,4,5-trisphosphate <=> ADP + 1D-myo-Inositol 1,3,4,5-tetrakisphosphate (R03433, EC 2.7.1.127). Catalysed by 1D-myo-inositol-triphosphate 3-kinase: itpkb (137871201), itpkcb (137873300), si:ch73-22a13.3 (137875952), itpkca (137876616), itpka (137884528).

Inositol phosphate metabolism, Ins(1,3,4,5)P4 => Ins(1,3,4)P3 => myo-inositol (module M00131, complete in this genome):
(1) 1D-myo-Inositol 1,3,4,5-tetrakisphosphate <=> 1D-myo-Inositol 1,3,4-trisphosphate. 1D-myo-Inositol 1,3,4,5-tetrakisphosphate + H2O <=> 1D-myo-Inositol 1,3,4-trisphosphate + Orthophosphate (R03430, EC 3.1.3.56). Catalysed by inositol polyphosphate 5-phosphatase INPP5A: inpp5l (137867189), inpp5a (137884760); inositol polyphosphate 5-phosphatase INPP5J/K: inpp5jb (137867323), inpp5ja (137868989), 137869004, inpp5kb (137876710).
(2) 1D-myo-Inositol 1,3,4-trisphosphate <=> D-myo-Inositol 3,4-bisphosphate. 1D-myo-Inositol 1,3,4-trisphosphate + H2O <=> D-myo-Inositol 3,4-bisphosphate + Orthophosphate (R03427, EC 3.1.3.57). Catalysed by inositol polyphosphate 1-phosphatase: inpp1 (137879689).
(3) D-myo-Inositol 3,4-bisphosphate <=> 1D-myo-Inositol 3-phosphate. D-myo-Inositol 3,4-bisphosphate + H2O <=> 1D-myo-Inositol 3-phosphate + Orthophosphate (R04372, EC 3.1.3.66). Catalysed by inositol polyphosphate-4-phosphatase: inpp4aa (137868301), 137879209, inpp4b (137885494).
(4) 1D-myo-Inositol 3-phosphate <=> myo-Inositol. 1D-myo-Inositol 3-phosphate + H2O <=> myo-Inositol + Orthophosphate (R01187, EC 3.1.3.25). Catalysed by myo-inositol-1(or 4)-monophosphatase: 137871468, 137871471, 137875032, 137875033.

Melatonin biosynthesis, animals, tryptophan => serotonin => melatonin (module M00037, complete in this genome):
(1) L-Tryptophan <=> 5-Hydroxy-L-tryptophan. Tetrahydrobiopterin + L-Tryptophan + Oxygen <=> 5-Hydroxy-L-tryptophan + Dihydrobiopterin + H2O (R01814, EC 1.14.16.4). Catalysed by tryptophan 5-monooxygenase: 137872341, tph1a (137880888).
(2) 5-Hydroxy-L-tryptophan <=> Serotonin. 5-Hydroxy-L-tryptophan <=> Serotonin + CO2 (R02701, EC 4.1.1.28). Catalysed by aromatic-L-amino-acid/L-tryptophan decarboxylase: ddc.
(3) Serotonin <=> N-Acetylserotonin. Acetyl-CoA + Serotonin <=> CoA + N-Acetylserotonin (R02911, EC 2.3.1.87). Catalysed by arylalkylamine N-acetyltransferase: 137878326, aanat1 (137884959), aanat2 (137885642).
(4) N-Acetylserotonin <=> Melatonin. S-Adenosyl-L-methionine + N-Acetylserotonin <=> S-Adenosyl-L-homocysteine + Melatonin (R03130, EC 2.1.1.4). Catalysed by acetylserotonin O-methyltransferase: asmt2 (137877897), asmt (137890221).

Histidine degradation, histidine => N-formiminoglutamate => glutamate (module M00045, complete in this genome):
(1) L-Histidine <=> Urocanate. L-Histidine <=> Urocanate + Ammonia (R01168, EC 4.3.1.3). Catalysed by histidine ammonia-lyase: hal (137881747).
(2) Urocanate <=> 4-Imidazolone-5-propanoate. 4-Imidazolone-5-propanoate <=> Urocanate + H2O (R02914, EC 4.2.1.49). Catalysed by urocanate hydratase: uroc1 (137873622).
(3) 4-Imidazolone-5-propanoate <=> N-Formimino-L-glutamate. 4-Imidazolone-5-propanoate + H2O <=> N-Formimino-L-glutamate (R02288, EC 3.5.2.7). Catalysed by imidazolonepropionase: amdhd1 (137877346).
(4) N-Formimino-L-glutamate <=> N-Formyl-L-glutamate. Reaction R02286. No gene is listed for this step.
(5) N-Formyl-L-glutamate <=> L-Glutamate. Reaction R00525. No gene is listed for this step.
  Alternative to steps 4-5: N-Formimino-L-glutamate <=> L-Glutamate. 5-Formiminotetrahydrofolate + L-Glutamate <=> Tetrahydrofolate + N-Formimino-L-glutamate (R02287, EC 2.1.2.5). Catalysed by glutamate formiminotransferase / formiminotetrahydrofolate cyclodeaminase: ftcd (137887389).

Glycine cleavage system (module M00621, complete in this genome):
(1) Glycine + Lipoylprotein <=> [Protein]-S8-aminomethyldihydrolipoyllysine + CO2 (R03425, EC 1.4.4.2). Catalysed by glycine cleavage system P protein (glycine dehydrogenase): gldc (137879953).
(2) [Protein]-S8-aminomethyldihydrolipoyllysine + Tetrahydrofolate <=> Dihydrolipoylprotein + 5,10-Methylenetetrahydrofolate + Ammonia (R04125, EC 2.1.2.10). Catalysed by glycine cleavage system T protein (aminomethyltransferase): amt (137889428).
(3) Dihydrolipoylprotein <=> Lipoylprotein. Dihydrolipoylprotein + NAD+ <=> Lipoylprotein + NADH + H+ (R03815, EC 1.8.1.4). Catalysed by dihydrolipoyl dehydrogenase: dldh.
(4) From the substrate of step 2: Glycine + Tetrahydrofolate <=> Ammonia + 5,10-Methylenetetrahydrofolate. Glycine + Tetrahydrofolate + NAD+ <=> 5,10-Methylenetetrahydrofolate + Ammonia + CO2 + NADH + H+ (R01221, EC 1.4.1.27). Catalysed by glycine cleavage system P protein (glycine dehydrogenase): gldc; dihydrolipoyl dehydrogenase: dldh; glycine cleavage system T protein (aminomethyltransferase): amt; glycine cleavage system H protein: 137881811, gcshb (137887886).

Sulfoglycolipids biosynthesis, ceramide/1-alkyl-2-acylglycerol => sulfatide/seminolipid (module M00067, complete in this genome):
(1) N-Acylsphingosine <=> Galactosylceramide. UDP-alpha-D-galactose + N-Acylsphingosine <=> UDP + Galactosylceramide (R01500, EC 2.4.1.47). Catalysed by ceramide galactosyltransferase: ugt8 (137884935).
(2) Galactosylceramide <=> Sulfatide. 3'-Phosphoadenylyl sulfate + Galactosylceramide <=> Adenosine 3',5'-bisphosphate + Sulfatide (R04017, EC 2.8.2.11). Catalysed by galactosylceramide sulfotransferase: gal3st1a (137867575), gal3st1b (137868650), 137884987.
(3) New starting compound: 1-Alkyl-2-acylglycerol <=> Galactosyl-1-alkyl-2-acylglycerol. 1-Alkyl-2-acylglycerol + UDP-alpha-D-galactose <=> Galactosyl-1-alkyl-2-acylglycerol + UDP (R10804, EC 2.4.1.47). Catalysed by ceramide galactosyltransferase: ugt8.
(4) Galactosyl-1-alkyl-2-acylglycerol <=> Seminolipid. 3'-Phosphoadenylyl sulfate + Galactosyl-1-alkyl-2-acylglycerol <=> Adenosine 3',5'-bisphosphate + Seminolipid (R10805, EC 2.8.2.11). Catalysed by galactosylceramide sulfotransferase: gal3st1a, gal3st1b, 137884987.

Dermatan sulfate degradation (module M00076, complete in this genome):
(1) Dermatan sulfate <=> (GalNAc)2 (GlcA)1 (LIdoA)1 (S)3. Reaction R07820. No gene is listed for this step.
(2) (GalNAc)2 (GlcA)1 (LIdoA)1 (S)3 <=> (GalNAc)2 (GlcA)1 (LIdoA)1 (S)2. G13041 + H2O <=> G13042 + Sulfate (R07821, EC 3.1.6.13). Catalysed by iduronate 2-sulfatase: ids (137875204).
(3) (GalNAc)2 (GlcA)1 (LIdoA)1 (S)2 <=> (GalNAc)2 (GlcA)1 (S)2. G13042 + H2O <=> G12336 + L-Iduronic acid (R07822, EC 3.2.1.76). Catalysed by L-iduronidase: idua (137867387).
(4) (GalNAc)2 (GlcA)1 (S)2 <=> (GalNAc)2 (GlcA)1 (S)1. G12336 + H2O <=> G13043 + Sulfate (R07823, EC 3.1.6.12). Catalysed by arylsulfatase B: 137869250.
(5) (GalNAc)2 (GlcA)1 (S)1 <=> DWA-2. G13043 + H2O <=> DWA-2 + N-Acetylgalactosamine (R07824, EC 3.2.1.35). Catalysed by hyaluronoglucosaminidase: 137873727, hyal1 (137873809), hyal2a (137873810), 137881377, hyal4 (137881469), 137881470, 137881480, 137888101, hyal3 (137889240), si:dkey-72l14.3 (137889804).

Triacylglycerol biosynthesis (module M00089, complete in this genome):
(1) sn-Glycerol 3-phosphate <=> 1-Acyl-sn-glycerol 3-phosphate. sn-Glycerol 3-phosphate + Acyl-CoA <=> 1-Acyl-sn-glycerol 3-phosphate + CoA (R00851, EC 2.3.1.15). Catalysed by glycerol-3-phosphate O-acyltransferase 1/2: gpat2 (137883960), gpam (137886673); glycerol-3-phosphate O-acyltransferase 3/4: 137867039, agpat9l (137867280), gpat3 (137868531), 137868754, 137869050.
(2) 1-Acyl-sn-glycerol 3-phosphate <=> Phosphatidate. Phosphatidate + CoA <=> 1-Acyl-sn-glycerol 3-phosphate + Acyl-CoA (R02241, EC 2.3.1.51). Catalysed by lysocardiolipin and lysophospholipid acyltransferase: lclat1 (137877867); lysophospholipid acyltransferase 1/2: mboat2b (137871363), mboat2a (137884539), mboat1 (137891497); lysophosphatidic acid acyltransferase / lysophosphatidylinositol acyltransferase: agpat4 (137882106), agpat3 (137892555); lysophosphatidiate acyltransferase: agpat5 (137881633).
(3) Phosphatidate <=> 1,2-Diacyl-sn-glycerol. Phosphatidate + H2O <=> 1,2-Diacyl-sn-glycerol + Orthophosphate (R02239, EC 3.1.3.4). Catalysed by phospholipid phosphatase: plpp2a (137866449), 137867567, plpp1a (137869370), plpp2b (137870213), ppap2d (137878423), 137885378, plpp3 (137892689); phosphatidate phosphatase LPIN: lpin2 (137865957), 137871168, 137871903, zgc:123305 (137879615), lpin1a (137887891).
